One subsystem of AUG15_reduced_model_CF_ZeLa_P4_Bio144 (LewisLabUCSD/iCHO3K), a genome-scale metabolic model of an organism or community that the file does not name: 18 reactions and 22 genes.

1. UDP-D-galactose:D-xylose galactosyltransferase, Golgi apparatus
   udpgalactose + xyl-l-ser (protein) → H+ + udp c9h11n2o12p2 + gal-xyl-l-ser (protein)  (Golgi apparatus)
   Genes: B4galt7

2. UDP-D-galactose:galactosylxylose galactosyltransferase, Golgi apparatus, EC 2.4.1.134
   udpgalactose + gal-xyl-l-ser (protein) → H+ + udp c9h11n2o12p2 + (gal)2-xyl-l-ser (protein)  (Golgi apparatus)
   Genes: B3galt6

3. UDP-D-glucuronate:galactosylgalactosylxylose glucuronosyltransferase, Golgi apparatus
   udp-d-glucuronate + (gal)2-xyl-l-ser (protein) → H+ + udp c9h11n2o12p2 + chondroitin sulfate/heparan sulfate linkage region (glca-(gal)2-xyl-l-ser (protein))  (Golgi apparatus)
   Genes: B3gat1 or B3gat3 or B3gat2

4. UDPGal-chondroitin acetylgalactosaminyltransferase I, Golgi
   udp-n-acetyl-d-galactosamine + chondroitin sulfate/heparan sulfate linkage region (glca-(gal)2-xyl-l-ser (protein)) → H+ + udp c9h11n2o12p2 + chondroitin sulfate precursor (galnac-glca-(gal)2-xyl-l-ser (protein))  (Golgi apparatus)
   Genes: Csgalnact1 or Csgalnact2

5. chondroitin 4-sulfotransferase, Golgi apparatus
   2 3'-phosphoadenosine 5'-phosphosulfate; (2r,3s,4r,5r)-5-(6-amino-9h-purin-9-yl)-4-hydroxy-2-({[(sulfonatooxy)phosphinato]oxy}methyl)oxolan-3-yl phosphate + chondroitin sulfate precursor (galnac-glca-(gal)2-xyl-l-ser (protein)) → 2 H+ + 2 adenosine 3',5'-bismonophosphate + chondroitin sulfate a (galnac4s-glca), b (idoa2s-galnac4s), and e (galnac4,6dis-glca), precursor 1  (Golgi apparatus)
   Genes: Chst12 or Chst14 or Chst13 or Chst11

6. chondroitin glucuronyltransferase II, Golgi apparatus
   udp-d-glucuronate + chondroitin sulfate a (galnac4s-glca), b (idoa2s-galnac4s), and e (galnac4,6dis-glca), precursor 1 → H+ + udp c9h11n2o12p2 + chondroitin sulfate a (galnac4s-glca) and b (idoa2s-galnac4s), precursor 2  (Golgi apparatus)
   Genes: (Chsy1 and Chpf) or (Chsy3 and Chpf) or (Chsy1 and Chpf2) or (Chsy3 and Chpf2)

7. uridine diphosphoacetylgalactosamine-chondroitin acetylgalactosaminyltransferase II, Golgi
   udp-n-acetyl-d-glucosamine + chondroitin sulfate a (galnac4s-glca) and b (idoa2s-galnac4s), precursor 2 → H+ + udp c9h11n2o12p2 + chondroitin sulfate a (galnac4s-glca) and b (idoa2s-galnac4s), precursor 3  (Golgi apparatus)
   Genes: (Chsy1 and Chpf) or (Chsy3 and Chpf) or Csgalnact2 or Csgalnact1

8. chondroitin 4-sulfotransferase, Golgi apparatus
   3'-phosphoadenosine 5'-phosphosulfate; (2r,3s,4r,5r)-5-(6-amino-9h-purin-9-yl)-4-hydroxy-2-({[(sulfonatooxy)phosphinato]oxy}methyl)oxolan-3-yl phosphate + chondroitin sulfate a (galnac4s-glca) and b (idoa2s-galnac4s), precursor 3 → H+ + adenosine 3',5'-bismonophosphate + chondroitin sulfate a (galnac4s-glca) proteoglycan  (Golgi apparatus)
   Genes: Chst12 or Chst14 or Chst13 or Chst11

9. chondroitin 6-sulfotransferase, Golgi apparatus
   2 3'-phosphoadenosine 5'-phosphosulfate; (2r,3s,4r,5r)-5-(6-amino-9h-purin-9-yl)-4-hydroxy-2-({[(sulfonatooxy)phosphinato]oxy}methyl)oxolan-3-yl phosphate + chondroitin sulfate precursor (galnac-glca-(gal)2-xyl-l-ser (protein)) → 2 H+ + 2 adenosine 3',5'-bismonophosphate + chondroitin sulfate c (galnac6s-glca) and d (glcnac6s-glca2s), precursor 1  (Golgi apparatus)
   Genes: Hs6st3 or Hs6st1 or Hs6st2

10. chondroitin glucuronyltransferase II, Golgi apparatus
   udp-d-glucuronate + chondroitin sulfate c (galnac6s-glca) and d (glcnac6s-glca2s), precursor 1 → H+ + udp c9h11n2o12p2 + chondroitin sulfate c (galnac6s-glca), precursor 2  (Golgi apparatus)
   Genes: (Chsy1 and Chpf) or (Chsy3 and Chpf) or (Chsy1 and Chpf2) or (Chsy3 and Chpf2)

11. uridine diphosphoacetylgalactosamine-chondroitin acetylgalactosaminyltransferase II, Golgi
   udp-n-acetyl-d-glucosamine + chondroitin sulfate c (galnac6s-glca), precursor 2 → H+ + udp c9h11n2o12p2 + chondroitin sulfate c (galnac6s-glca), precursor 3  (Golgi apparatus)
   Genes: (Chsy1 and Chpf) or (Chsy3 and Chpf) or Csgalnact2 or Csgalnact1

12. chondroitin 6-sulfotransferase, Golgi apparatus
   3'-phosphoadenosine 5'-phosphosulfate; (2r,3s,4r,5r)-5-(6-amino-9h-purin-9-yl)-4-hydroxy-2-({[(sulfonatooxy)phosphinato]oxy}methyl)oxolan-3-yl phosphate + chondroitin sulfate c (galnac6s-glca), precursor 3 → H+ + adenosine 3',5'-bismonophosphate + chondroitin sulfate c (galnac6s-glca) proteoglycan  (Golgi apparatus)
   Genes: Hs6st3 or Hs6st1 or Hs6st2

13. chondroitin 2-sulfotransferase, Golgi
   3'-phosphoadenosine 5'-phosphosulfate; (2r,3s,4r,5r)-5-(6-amino-9h-purin-9-yl)-4-hydroxy-2-({[(sulfonatooxy)phosphinato]oxy}methyl)oxolan-3-yl phosphate + chondroitin sulfate c (galnac6s-glca) and d (glcnac6s-glca2s), precursor 1 → H+ + adenosine 3',5'-bismonophosphate + chondroitin sulfate d (glcnac6s-glca2s) precursor 2  (Golgi apparatus)
   Genes: Ust

14. chondroitin glucuronyltransferase II, Golgi apparatus
   udp-d-glucuronate + chondroitin sulfate d (glcnac6s-glca2s) precursor 2 → H+ + udp c9h11n2o12p2 + chondroitin sulfate d (glcnac6s-glca2s), precursor 3  (Golgi apparatus)
   Genes: (Chsy1 and Chpf) or (Chsy3 and Chpf) or (Chsy1 and Chpf2) or (Chsy3 and Chpf2)

15. uridine diphosphoacetylgalactosamine-chondroitin acetylgalactosaminyltransferase II, Golgi
   udp-n-acetyl-d-glucosamine + chondroitin sulfate d (glcnac6s-glca2s), precursor 3 → H+ + udp c9h11n2o12p2 + chondroitin sulfate d (glcnac6s-glca2s), precursor 4  (Golgi apparatus)
   Genes: (Chsy1 and Chpf) or (Chsy3 and Chpf) or Csgalnact2 or Csgalnact1

16. chondroitin 6-sulfotransferase, Golgi apparatus
   3'-phosphoadenosine 5'-phosphosulfate; (2r,3s,4r,5r)-5-(6-amino-9h-purin-9-yl)-4-hydroxy-2-({[(sulfonatooxy)phosphinato]oxy}methyl)oxolan-3-yl phosphate + chondroitin sulfate d (glcnac6s-glca2s), precursor 4 → H+ + adenosine 3',5'-bismonophosphate + chondroitin sulfate d (glcnac6s-glca2s), precursor 5  (Golgi apparatus)
   Genes: Hs6st3 or Hs6st1 or Hs6st2

17. chondroitin 2-sulfotransferase, Golgi
   3'-phosphoadenosine 5'-phosphosulfate; (2r,3s,4r,5r)-5-(6-amino-9h-purin-9-yl)-4-hydroxy-2-({[(sulfonatooxy)phosphinato]oxy}methyl)oxolan-3-yl phosphate + chondroitin sulfate d (glcnac6s-glca2s), precursor 5 → H+ + adenosine 3',5'-bismonophosphate + chondroitin sulfate d (glcnac6s-glca2s) proteoglycan  (Golgi apparatus)
   Genes: Ust

18. UDP-xylose:protein xylosyltransferase, endoplasmic reticulum
   udp-d-xylose + protein-linked serine residue (glycosaminoglycan attachment site) → H+ + udp c9h11n2o12p2 + xyl-l-ser (protein)  (endoplasmic reticulum)
   Genes: Xylt1 or Xylt2 or LOC107980432

Subsystem: CHONDROITIN SYNTHESIS